Model Exported from COBRA Toolbox (emilpaulitz/PCM): Phylloquinone biosynthesis
Organism: an organism or community that the file does not name
13 reactions and 2 genes.

- Dithiothreitol + Vitamin K1 epoxide + 0.446751 prot_standard => H2O, water + Oxidized dithiothreitol + Phylloquinone in the chloroplast. phylloquinone:oxidized-dithiothreitol oxidoreductase (EC 1.17.4.4), no gene assigned.
- H2O, water + 1,4-Dihydroxy-2-naphthoyl-CoA + 0.446751 prot_standard => 4 H+, proton + 1,4-Dihydroxy-2-naphthoate + CoA in the chloroplast. 1,4-dihydroxy-2-naphthoyl-CoA hydrolase (EC 3.1.2.28), no gene assigned.
- Adenosine 5-triphosphate + 3 H+, proton + 2-Succinylbenzoate + CoA + 6.56457 prot_Q8VYJ1 => Adenosine 5-monophosphate + Diphosphate, Pyrophosphate + 2-Succinylbenzoyl-CoA in the chloroplast. O-succinylbenzoate:CoA ligase (AMP-forming) (EC 6.2.1.26), encoded by At1g30520. Imported from aragem model, gpr from Uniprot
- 2-Succinylbenzoyl-CoA + 0.446751 prot_standard => H2O, water + 1,4-Dihydroxy-2-naphthoyl-CoA in the chloroplast. 4-(2-carboxyphenyl)-4-oxobutanoyl-CoA dehydratase (cyclizing) (EC 4.1.3.36), no gene assigned. Evidence and GPR from Uniprot or BRENDA
- 2 H2O, water + 2 2-Carboxy-1,4-naphthoquinone + 0.446751 prot_standard => O2, oxygen + 2 1,4-Dihydroxy-2-naphthoate in the chloroplast. (reversible), no gene assigned. Modified to account for stoichiometry; Mechanism unknown
- O2, oxygen + Phylloquinol + Gla protein precursor + CO2, carbon dioxide + 0.446751 prot_standard => H2O, water + Vitamin K1 epoxide + Gla protein in the chloroplast. peptidyl-glutamate 4-carboxylase (2-methyl-3-phytyl-1,4-naphthoquinone-epoxidizing) (EC 4.1.1.90), no gene assigned.
- Gla protein + 0.446751 prot_standard => Gla protein precursor + CO2, carbon dioxide in the chloroplast. recycling of Gla protein precursor; mechanism unknown; required for phylloquinone biosynthesis, no gene assigned.
- O2, oxygen + 2 1,4-Dihydroxy-2-naphthoate + 0.446751 prot_standard => 2 H2O, water + 2 2-Carboxy-1,4-naphthoquinone in the chloroplast. R12254, no gene assigned. Modified to account for stoichiometry; Mechanism unknown
- 4 H+, proton + 1,4-Dihydroxy-2-naphthoate + CoA + 0.446751 prot_standard => H2O, water + 1,4-Dihydroxy-2-naphthoyl-CoA in the chloroplast. 1,4-dihydroxy-2-naphthoyl-CoA hydrolase (reversible) (EC 3.1.2.28), no gene assigned.
- alpha-Ketoglutarate, 2-Oxoglutarate + 2 H+, proton + Isochorismate + 1056.57 prot_Q15KI9 => 2-Succinyl-5-enolpyruvyl-6-hydroxy-3-cyclohexene-1-carboxylate + CO2, carbon dioxide in the chloroplast. 2-succinyl-5-enolpyruvyl-6-hydroxy-3-cyclohexene-1-carboxylate synthase (EC 2.2.1.9), encoded by At1g68890/At1g68900. Imported from aragem model, gpr from Uniprot
- 2-Succinyl-5-enolpyruvyl-6-hydroxy-3-cyclohexene-1-carboxylate + 0.316337 prot_Q15KI9 => Pyruvate + H+, proton + (1R,6R)-6-Hydroxy-2-succinylcyclohexa-2,4-diene-1-carboxylate in the chloroplast. 2-succinyl-6-hydroxy-2,4-cyclohexadiene-1-carboxylate synthase (EC 4.2.99.20), encoded by At1g68890/At1g68900. Imported from aragem model, gpr from Uniprot
- NADPH + H+, proton + Oxidized dithiothreitol + 0.446751 prot_standard => NADP+ + Dithiothreitol in the chloroplast. dithiothreitol reductase; mechanism unknown; required forphylloquinone biosynthesis, no gene assigned.
- (1R,6R)-6-Hydroxy-2-succinylcyclohexa-2,4-diene-1-carboxylate + 0.433019 prot_Q15KI9 => H2O, water + 2-Succinylbenzoate in the chloroplast. (1R,6R)-6-hydroxy-2-succinylcyclohexa-2,4-diene-1-carboxylate hydrolyase (2-succinylbenzoate-forming) (EC 4.2.1.113), encoded by At1g68890/At1g68900. Imported from aragem model, gpr from Uniprot